Lactobacillus mixtipabuli strain IWT30 (Tjmoutinho/Lactobacillus): Lysine biosynthesis
Organism: Secundilactobacillus mixtipabuli
8 reactions and 5 genes.
The model file names no subsystems; reactions are grouped by the subsystem or pathway that their identifiers have in BiGG, VMH, KEGG or MetaCyc, so a group may be only a fragment of its pathway.

- H2O + N-acetyl-LL-2,6-diaminopimelate <-> Acetate + LL-2,6-Diaminopimelate in the cytosol. N6-Acetyl-LL-2,6-diaminoheptanedioate amidohydrolase (EC 3.5.1.47), encoded by 1435342_._4_._peg_._952.
- LL-2,6-Diaminopimelate <-> meso-2,6-Diaminopimelate in the cytosol. LL-2,6-Diaminoheptanedioate 2-epimerase (EC 5.1.1.7), encoded by 1435342_._4_._peg_._956.
- H+ + meso-2,6-Diaminopimelate <-> CO2 + L-Lysine in the cytosol. meso-2,6-diaminoheptanedioate carboxy-lyase (L-lysine-forming) (EC 4.1.1.20), encoded by 1435342_._4_._peg_._954.
- ATP + meso-2,6-Diaminopimelate + UDP-N-acetylmuramoyl-L-alanyl-D-glutamate -> ADP + Phosphate + H+ + UDP-N-acetylmuramoyl-L-alanyl-D-gamma-glutamyl-meso-2-6-diaminopimelate in the cytosol. UDP-N-acetylmuramoyl-L-alanyl-D-glutamate:(L)-meso-2,6-diaminoheptanedioate gamma-ligase (ADP-forming) (EC 6.3.2.13), no gene assigned.
- ATP + Ala-Ala + UDP-N-acetylmuramoyl-L-alanyl-D-gamma-glutamyl-meso-2-6-diaminopimelate -> ADP + Phosphate + H+ + UDP-N-acetylmuramoyl-L-alanyl-D-glutamyl-6-carboxy-L-lysyl-D-alanyl- D-alanine in the cytosol. UDP-N-acetylmuramoyl-L-alanyl-D-glutamyl-meso-2,6-diaminoheptanedioate:D-alanyl-D-alanine ligase(ADP-forming) (EC 6.3.2.10, 6.3.2.15), no gene assigned.
- H2O + N-Succinyl-L-2,6-diaminopimelate <-> Succinate + LL-2,6-Diaminopimelate in the cytosol. N-Succinyl-LL-2,6-diaminoheptanedioate amidohydrolase (EC 3.5.1.18), encoded by 1435342_._4_._peg_._712.
- L-2-Amino-6-oxopimelate -> H2O + H+ + tetrahydrodipicolinate in the cytosol. rxn03012 (EC 3.5.99.-), no gene assigned.
- H2O + Acetyl-CoA + tetrahydrodipicolinate <-> CoA + L-2-Acetamido-6-oxopimelate in the cytosol. Acetyl-CoA:L-2,3,4,5-tetrahydrodipicolinate N2-acetyltransferase (EC 2.3.1.89), encoded by 1435342_._4_._peg_._953.

Genes: 1435342_._4_._peg_._953, 1435342_._4_._peg_._956, 1435342_._4_._peg_._952, 1435342_._4_._peg_._954, 1435342_._4_._peg_._712